Oxidative Phosphorylation in Lactobacillus frumenti DSM 13145
Subsystem of EMBL GEMs Lactobacillus frumenti DSM 13145, a genome-scale metabolic model of Lactobacillus frumenti DSM 13145. It holds 4 reactions and 5 genes.
The model file names no subsystems; reactions are grouped by the subsystem or pathway that their identifiers have in BiGG, VMH, KEGG or MetaCyc, so a group may be only a fragment of its pathway.

- 2 H+ [cytosol] + 0.5 O2 [cytosol] + Ubiquinol-8 [cytosol] → H2O [cytosol] + Ubiquinone-8 [cytosol] + 2 H+ [periplasm]. Cytochrome oxidase bd (ubiquinol-8: 2 protons) (periplasm), no gene assigned.
- 4 H+ [cytosol] + Nicotinamide adenine dinucleotide - reduced [cytosol] + Ubiquinone-8 [cytosol] → Nicotinamide adenine dinucleotide [cytosol] + Ubiquinol-8 [cytosol] + 3 H+ [periplasm]. NADH dehydrogenase (ubiquinone-8 & 3 protons) (periplasm) (EC 1.6.5.3), no gene assigned.
- H+ + Nicotinamide adenine dinucleotide phosphate - reduced + Ubiquinone → Nicotinamide adenine dinucleotide phosphate + Ubiquinol in the cytosol. QRr, encoded by WP_083482691.1.
- H+ + Nicotinamide adenine dinucleotide phosphate - reduced + Oxidized thioredoxin → Nicotinamide adenine dinucleotide phosphate + Reduced thioredoxin in the cytosol. Thioredoxin reductase (NADPH) (EC 1.8.1.9), encoded by WP_057748558.1 or WP_057748874.1 or WP_057749414.1 or WP_057751050.1.

Genes: WP_083482691.1, WP_057748558.1, WP_057748874.1, WP_057749414.1, WP_057751050.1